Cardiolipin Biosynthesis CL(18:1(9Z)/16:1(9Z)/18:4(6Z,9Z,12Z,15Z)/16:1(9Z)) (SMP0214305)

Organism: Homo sapiens
Category: Metabolite Pathway / Metabolic

Summary:
Cardiolipin (CL) is an important component of the inner mitochondrial membrane where it constitutes about 20% of the total lipid composition. It is essential for the optimal function of numerous enzymes that are involved in mitochondrial energy metabolism (Wikipedia). Cardiolipin biosynthesis occurs mainly in the mitochondria, but there also exists an alternative synthesis route for CDP-diacylglycerol that takes place in the endoplasmic reticulum. This second route may supplement this pathway. All membrane-localized enzymes are coloured dark green in the image. First, dihydroxyacetone phosphate (or glycerone phosphate) from glycolysis is used by the cytosolic enzyme glycerol-3-phosphate dehydrogenase [NAD(+)] to synthesize sn-glycerol 3-phosphate. Second, the mitochondrial outer membrane enzyme glycerol-3-phosphate acyltransferase esterifies an acyl-group to the sn-1 position of sn-glycerol 3-phosphate to form 1-acyl-sn-glycerol 3-phosphate (lysophosphatidic acid or LPA). Third, the enzyme 1-acyl-sn-glycerol-3-phosphate acyltransferase converts LPA into phosphatidic acid (PA or 1,2-diacyl-sn-glycerol 3-phosphate) by esterifying an acyl-group to the sn-2 position of the glycerol backbone. PA is then transferred to the inner mitochondrial membrane to continue cardiolipin synthesis. Fourth, magnesium-dependent phosphatidate cytidylyltransferase catalyzes the conversion of PA into CDP-diacylglycerol. Fifth, CDP-diacylglycerol--glycerol-3-phosphate 3-phosphatidyltransferase synthesizes phosphatidylglycerophosphate (PGP). Sixth, phosphatidylglycerophosphatase and protein-tyrosine phosphatase dephosphorylates PGP to form phosphatidylglycerol (PG). Last, cardiolipin synthase catalyzes the synthesis of cardiolipin by transferring a phosphatidyl group from a second CDP-diacylglycerol to PG. It requires a divalent metal cation cofactor.

Reactions among these elements:
1. Dihydroxyacetone phosphate + NADH => Glycerol 3-phosphate + NAD; enzyme: Glycerol-3-phosphate dehydrogenase [NAD(+)], cytoplasmic (GPD1)
2. Oleoyl-CoA + Glycerol 3-phosphate => Coenzyme A + LysoPA(18:1(9Z)/0:0); enzyme: Glycerol-3-phosphate acyltransferase (GPAM), glycerol-3-phosphate acyltransferase
3. LysoPA(18:1(9Z)/0:0) + Palmitoleyl-CoA => PA(18:1(9Z)/16:1(9Z)) + Coenzyme A; enzyme: 1-Acyl-sn-glycerol-3-phosphate acyltransferase epsilon (AGPAT5)
4. Cytidine triphosphate + PA(18:1(9Z)/16:1(9Z)) => Pyrophosphate + CDP-DG(18:1(9Z)/16:1(9Z)); enzyme: Phosphatidate cytidylyltransferase 2 (CDS2)
5. CDP-DG(18:1(9Z)/16:1(9Z)) + Glycerol 3-phosphate => PGP(18:1(9Z)/16:1(9Z)) + Cytidine monophosphate; enzyme: CDP-diacylglycerol--glycerol-3-phosphate 3-phosphatidyltransferase, mitochondrial (PGS1)

Proteins:
Glycerol-3-phosphate dehydrogenase [NAD(+)], cytoplasmic (GPD1, P21695); 1-Acyl-sn-glycerol-3-phosphate acyltransferase epsilon (AGPAT5, Q9NUQ2); Phosphatidate cytidylyltransferase 2 (CDS2, O95674); CDP-diacylglycerol--glycerol-3-phosphate 3-phosphatidyltransferase, mitochondrial (PGS1, Q32NB8); Phosphatidylglycerophosphatase and protein-tyrosine phosphatase 1 (PTPMT1, Q8WUK0); Cardiolipin synthase (CRLS1, Q9UJA2); Glycerol-3-phosphate acyltransferase

Genes in the diagram:
GPAM

Metabolites:
CDP-DG(18:1(9Z)/16:1(9Z)); Coenzyme A; Cytidine monophosphate; Cytidine triphosphate; Dihydroxyacetone phosphate; Glycerol 3-phosphate; Hydrogen Ion; LysoPA(18:1(9Z)/0:0); NAD; NADH; Oleoyl-CoA; PA(18:1(9Z)/16:1(9Z)); Palmitoleyl-CoA; PG(16:0/16:0); PGP(18:1(9Z)/16:1(9Z)); Phosphate; Pyrophosphate; Water

References:
PMID 16678169, PMID 21173190, PMID 22409430, PMID 18238778, PMID 16460752, PMID 24549054, PMID 7772607, PMID 14702039, PMID 17974005